Sphingomonas_sp__MAG_02__testmultiplegenomes_RAST_fbamodel_SEED_model (TheMEMOLab/SalmonMicrobialGenomeAtlas_SMGA): Glyoxylate and dicarboxylate metabolism
Organism: Sphingomonas sp.
8 reactions and 12 genes.
The model file names no subsystems; reactions are grouped by the subsystem or pathway that their identifiers have in BiGG, VMH, KEGG or MetaCyc, so a group may be only a fragment of its pathway.

1. isocitrate glyoxylate lyase succinate forming (rxn00336_c0), EC 4.1.3.1
   Isocitrate → Succinate + Glyoxalate  (cytosol_0)
   Genes: Sphingomonas_sp._MAG_02__testmultiplegenomes.RAST.CDS.2106

2. Glycolate:NADP+ oxidoreductase (rxn00324_c0), EC 1.1.1.26, 1.1.1.79
   NADPH + Glyoxalate + H+ → NADP + Glycolate  (cytosol_0)
   Genes: Sphingomonas_sp._MAG_02__testmultiplegenomes.RAST.CDS.571 or Sphingomonas_sp._MAG_02__testmultiplegenomes.RAST.CDS.571

3. Glycolate:NAD+ oxidoreductase (rxn00512_c0), EC 1.1.1.26, 1.1.1.29, 1.1.99.14
   NADH + Glyoxalate + H+ → NAD + Glycolate  (cytosol_0)
   Genes: Sphingomonas_sp._MAG_02__testmultiplegenomes.RAST.CDS.571

4. 4 hydroxy 2 oxoglutarate glyoxylate lyase pyruvate forming (rxn00328_c0), EC 4.1.3.16, 4.1.3.42
   4-Hydroxy-2-oxoglutarate ⇌ Pyruvate + Glyoxalate  (cytosol_0)
   Genes: Sphingomonas_sp._MAG_02__testmultiplegenomes.RAST.CDS.600 and Sphingomonas_sp._MAG_02__testmultiplegenomes.RAST.CDS.600

5. hydrogen-peroxide:hydrogen-peroxide oxidoreductase (rxn00006_c0), EC 1.11.1.21, 1.11.1.6
   2 H2O + O2 → 2 H2O2  (cytosol_0)
   Genes: Sphingomonas_sp._MAG_02__testmultiplegenomes.RAST.CDS.3209 or Sphingomonas_sp._MAG_02__testmultiplegenomes.RAST.CDS.603

6. Formate:NAD+ oxidoreductase (rxn00371_c0), EC 1.17.1.9, 1.2.1.2
   NAD + Formate → NADH + CO2  (cytosol_0)
   Genes: (Sphingomonas_sp._MAG_02__testmultiplegenomes.RAST.CDS.25 or Sphingomonas_sp._MAG_02__testmultiplegenomes.RAST.CDS.58) or Sphingomonas_sp._MAG_02__testmultiplegenomes.RAST.CDS.56

7. 3 Hydroxybutanoyl CoA NADP plus oxidoreductase (rxn01453_c0), EC 1.1.1.36
   NADP + (R)-3-Hydroxybutanoyl-CoA ⇌ NADPH + H+ + Acetoacetyl-CoA  (cytosol_0)
   Genes: Sphingomonas_sp._MAG_02__testmultiplegenomes.RAST.CDS.1971 or Sphingomonas_sp._MAG_02__testmultiplegenomes.RAST.CDS.1568

8. 2-Phosphoglycolate phosphohydrolase (rxn00980_c0), EC 3.1.3.18
   H2O + 2-Phosphoglycolate → Phosphate + Glycolate  (cytosol_0)
   Genes: Sphingomonas_sp._MAG_02__testmultiplegenomes.RAST.CDS.1329 or Sphingomonas_sp._MAG_02__testmultiplegenomes.RAST.CDS.3555

Genes: Sphingomonas_sp._MAG_02__testmultiplegenomes.RAST.CDS.2106, Sphingomonas_sp._MAG_02__testmultiplegenomes.RAST.CDS.571, Sphingomonas_sp._MAG_02__testmultiplegenomes.RAST.CDS.3209, Sphingomonas_sp._MAG_02__testmultiplegenomes.RAST.CDS.603, Sphingomonas_sp._MAG_02__testmultiplegenomes.RAST.CDS.25, Sphingomonas_sp._MAG_02__testmultiplegenomes.RAST.CDS.58, Sphingomonas_sp._MAG_02__testmultiplegenomes.RAST.CDS.56, Sphingomonas_sp._MAG_02__testmultiplegenomes.RAST.CDS.1971, Sphingomonas_sp._MAG_02__testmultiplegenomes.RAST.CDS.1568, Sphingomonas_sp._MAG_02__testmultiplegenomes.RAST.CDS.600, Sphingomonas_sp._MAG_02__testmultiplegenomes.RAST.CDS.1329, Sphingomonas_sp._MAG_02__testmultiplegenomes.RAST.CDS.3555